155615.5 (emmamglass/Bacterial_Pathogens_GENRE_Database), a genome-scale metabolic model of Fusobacterium nucleatum: subsystems with one or two reactions
The model file names no subsystems; reactions are grouped by the subsystem or pathway that their identifiers have in BiGG, VMH, KEGG or MetaCyc, so a group may be only a fragment of its pathway.
The model names genes by KEGG entries, such as fnc:HMPREF0946_00473. These are probably homologs, not this organism's own genes.

1. 3'-Phospho-5'-Adenylyl Sulfate 3'-Phosphohydrolase, EC 3.1.3.7
   3-phosphoadenylylsulfate + H2O => APS + Phosphate  (cytosol)
   Genes: fnc:HMPREF0946_00473 or pdf:CD630DERM_13110
2. alkanesulfonate, reduced-FMN:oxygen oxidoreductase, EC 1.14.14.5
   Alkanesulfonate + O2 + FMNH2 <=> H2O + FMN + Sulfite + RCHO  (cytosol)
   Genes: pam:PANA_1376
Subsystem: Sulfur metabolism

1. Cmp-3-Deoxy-D-Manno-Oct-2-Ulosonate:(Kdo)2-Lipid Iva 3-Deoxy-D-Manno-Oct-2-Ulosonate Transferase [(2->8) Glycosidic Bond-Forming], EC 2.4.99.14
   CMP-KDO + kdo2-lipid iva <=> Kdo3-lipid IVA + CMP + H+  (cytosol)
   Genes: aace:A0U92_05830 or aar:Acear_2170 or hhl:Halha_2401 or hor:Hore_18890
Subsystem: Kdo transfer to lipid IVA III (Chlamydia)

1. O3-Acetyl-L-serine acetate-lyase (adding hydrogen sulfide), EC 2.5.1.47
   Selenide + O-Acetyl-L-serine <=> Selenocysteine + Acetate  (cytosol)
   Genes: fnc:HMPREF0946_00515 or fnt:HMPREF0405_00551
Subsystem: superpathway of seleno-compound metabolism

1. 1-deoxy-1-imino-D-erythrose 4-phosphate synthase, EC 2.2.1.1
   ribose-5-phosphate + Aminofructose 6-phosphate <=> Iminoerythrose 4-phosphate + Sedoheptulose7-phosphate  (cytosol)
   Genes: fnc:HMPREF0946_01022 or fnt:HMPREF0405_00325
2. R09851
   Proansamitocin <=> 19-Chloroproansamitocin  (cytosol)
   Genes: spav:Spa2297_32570
Subsystem: Biosynthesis of ansamycins

1. Transketolase, Putative, EC 2.2.1.1
   D-fructose-6-phosphate + Glyceraldehyde3-phosphate <=> D-Erythrose4-phosphate + D-Xylulose5-phosphate  (cytosol)
   Genes: fnc:HMPREF0946_01022 or fnt:HMPREF0405_00325
2. Sedoheptulose 1,7-Bisphosphate D-Glyceraldehyde-3-Phosphate-Lyase, EC 4.1.2.-, 4.1.2.13
   Glycerone-phosphate + D-Erythrose4-phosphate <=> Sedoheptulose 1,7-bisphosphate  (cytosol)
   Genes: fus:HMPREF0409_01181
Subsystem: Carbon fixation in photosynthetic organisms

1. Adenylyl-Molybdopterin:Molybdate Molybdate Transferase (Amp-Forming), EC 2.10.1.1
   Molybdate + 5'-O-{[({[(5aR,8R,9aR)-2-amino-4-oxo-6-sulfanyl-7-sulfido-3,5,5a,8,9a,10-hexahydro-4H-pyrano[3,2-g]pteridin-8-yl]methoxy}phosphinato)oxy]phosphinato}adenosine + H+ <=> Mo-molybdopterin + H2O + AMP  (cytosol)
   Genes: iva:Isova_2221 or aai:AARI_04680
Subsystem: molybdenum cofactor biosynthesis

1. GDPmannose:dolichyl-phosphate O-beta-D-mannosyltransferase, EC 2.4.1.83
   GDP-mannose + Dolichyl phosphate + H+ <=> Dolichyl phosphate D-mannose + GDP  (cytosol)
   Genes: fnu:FN1094 or mif:Metin_0396
Subsystem: N-Glycan biosynthesis

1. FMNH2:NAD+ oxidoreductase, EC 1.5.1.-, 1.5.1.29, 1.5.1.39
   NAD + FMNH2 <=> NADH + FMN + H+  (cytosol)
   Genes: dho:Dia5BBH33_16730 or mpi:Mpet_2012
2. FMN reductase, EC 1.5.1.-, 1.5.1.29, 1.5.1.38
   NADPH + FMN + H+ <=> NADP + FMNH2  (cytosol)
   Genes: dho:Dia5BBH33_16730 or spoa:EQM13_06380 or mpi:Mpet_2012
Subsystem: Butirosin and neomycin biosynthesis

1. Penicillin hydrolase, EC 3.5.2.6
   Penam + H2O <=> Penicilloic acid + H+  (cytosol)
   Genes: fnt:HMPREF0405_01724 or ped:ING2D1G_1600
2. Cephalosporin-C acetylhdrolase, EC 3.1.1.41
   Cephalosporin C + H2O <=> Deacetylcephalosporin C + Acetate + H+  (cytosol)
   Genes: bae:BATR1942_20230
Subsystem: Penicillin and cephalosporin biosynthesis

1. delta2-isopentenyl-diphosphate:tRNA isopentenyltransferase, EC 2.5.1.75
   DMAPP + tRNA <=> tRNA containing 6-isopentenyladenosine + PPi  (cytosol)
   Genes: fnc:HMPREF0946_01762
Subsystem: Zeatin biosynthesis

1. (S)-3-Hydroxybutanoyl-CoA:NADP+ oxidoreductase, EC 1.1.1.157, 1.1.1.36
   3-Hydroxybutanoyl-CoA + NADP <=> Acetoacetyl-CoA + NADPH + H+  (cytosol)
   Genes: fnc:HMPREF0946_00481
Subsystem: acetyl-CoA fermentation to butanoate II

1. Perillyl-alcohol:NAD+ oxidoreductase, EC 1.1.1.144
   Perillyl alcohol + NAD <=> Perillaldehyde + NADH + H+  (cytosol)
   Genes: ag:AAC25032
2. Aldehyde:NAD+ oxidoreductase, EC 1.2.1.3
   H2O + NAD + Perillaldehyde <=> Perillic acid + NADH + 2 H+  (cytosol)
   Genes: fnt:HMPREF0405_01251
Subsystem: Limonene and pinene degradation

1. Phosphoenolpyruvate:glycerone phosphotransferase, EC 2.7.1.121
   Glycerone + Phosphoenolpyruvate => Pyruvate + Glycerone-phosphate  (cytosol)
   Genes: fus:HMPREF0409_01364 or fnt:HMPREF0405_01389 or aja:AJAP_06325 or serm:CLM71_17180 or fnc:HMPREF0946_01584 or cug:C1N91_08300
Subsystem: glycerol degradation V

1. D-Arabinose-5-Phosphate Aldose-Ketose-Isomerase, EC 5.3.1.13
   D-Ribulose5-phosphate <=> D-Arabinose5-phosphate  (cytosol)
   Genes: fnc:HMPREF0946_00368
Subsystem: superpathway of (Kdo)2-lipid A biosynthesis

1. Cholesterol:Nad+ 3-Oxidoreductase, EC 1.1.1.145, 5.3.3.1
   Cholesterol + NAD <=> Cholestenone + NADH + H+  (cytosol)
   Genes: kbs:EPA93_33540
Subsystem: Steroid degradation

1. (5-Glutamyl)-peptide:amino-acid 5-glutamyltransferase, EC 2.3.2.2
   L-3-Cyanoalanine + L-Glutamate <=> gamma-Glutamyl-beta-cyanoalanine + H2O  (cytosol)
   Genes: fnc:HMPREF0946_00541
Subsystem: Cyanoamino acid metabolism

1. Valine--Pyruvate Aminotransferase, EC 2.6.1.66
   L-Valine + Pyruvate <=> L-Alanine + 3-Methyl-2-oxobutanoate  (cytosol)
   Genes: bks:BBKW_1024
2. Pyruvate:2-Oxobutanoate Acetaldehydetransferase (Decarboxylating), EC 2.2.1.6
   Pyruvate + H+ + 2-Oxobutyrate <=> CO2 + 2-Aceto-2-hydroxybutanoate  (cytosol)
Subsystem: Valine, leucine and isoleucine biosynthesis

1. rxn04545
   Tetracenomycin B2 => Tetracenomycin B3  (cytosol)
   Genes: ag:CAP12605 or sgu:SGLAU_26330
2. S-Adenosyl-L-Methionine:Tetracenomycin-E O-Methyltransferase, EC 2.1.1.-
   Tetracenomycin A2 => Tetracenomycin E  (cytosol)
   Genes: ag:CAP12605 or sgu:SGLAU_26330
Subsystem: Biosynthesis of type II polyketide products

1. 4-Methylmuconolactone lyase (decyclizing), EC 5.5.1.1, 5.5.1.7
   4-Methylmuconolactone => H+ + 3-Methyl-cis,cis-muconate  (cytosol)
   Genes: rer:RER_54220
2. muconate cycloisomerase, EC 5.5.1.1
   3-Methyl-cis,cis-muconate + H+ <=> 3-Methylmuconolactone  (cytosol)
   Genes: rer:RER_54220
Subsystem: Toluene degradation

1. 4-fluoromuconolactone lyase (decyclizing), EC 5.5.1.1
   4-Fluoromuconolactone => 3-Fluoro-cis,cis-muconate + H+  (cytosol)
   Genes: rer:RER_54220
Subsystem: Fluorobenzoate degradation

1. Acrylamidase, EC 3.5.1.4
   Acrylamide + H2O => NH3 + Acrylate  (cytosol)
   Genes: lagg:B0E33_10030 or vei:Veis_0353
2. rxn03799, EC 2.8.3.12
   Acrylate + Acetyl-CoA <=> Acetate + Acrylyl-CoA  (cytosol)
   Genes: fnc:HMPREF0946_01482 or fnc:HMPREF0946_01481
Subsystem: Styrene degradation

1. Dtdp-3-Amino-3,4,6-Trideoxy-D-Glucose:2-Oxoglutarate Aminotransferase, EC 2.6.1.-
   dTDP-3-oxo-4,6-dideoxy-D-glucose + L-Glutamate <=> dTDP-3-amino-3,4,6-trideoxy-D-glucose + 2-Oxoglutarate  (cytosol)
   Genes: sen:SACE_0734
Subsystem: Polyketide sugar unit biosynthesis

1. rxn07486, EC 2.7.1.69
   L-Ascorbate + Protein N-pros-phosphohistidine <=> L-Ascorbate 6-phosphate + Protein histidine  (cytosol)
   Genes: eav:EH197_03245
2. D-Glucuronolactone:NAD+ oxidoreductase, EC 1.2.1.3
   Glucurone + 2 H2O + NAD <=> D-Glucarate + NADH + 3 H+  (cytosol)
   Genes: fnt:HMPREF0405_01251
Subsystem: Ascorbate and aldarate metabolism

1. ALAR, EC 5.1.1.1
   L-Alanine <=> D-Alanine  (cytosol)
   Genes: fnc:HMPREF0946_01979 or fnc:HMPREF0946_00045
2. ALAALAr, EC 6.3.2.4
   2 D-Alanine + ATP => ADP + Phosphate + H+ + Ala-Ala  (cytosol)
   Genes: fnt:HMPREF0405_00269
Subsystem: D-Alanine metabolism

1. Sulfatide sulfohydrolase, EC 3.1.6.1, 3.1.6.8
   Sulfatide + H2O <=> Cerebroside + Sulfate + H+  (cytosol)
   Genes: vir:X953_15095
2. UDPglucose:N-acylsphingosine D-glucosyltransferase, EC 2.4.1.80
   Ceramide + UDP-glucose <=> Glucocerebroside + UDP  (cytosol)
   Genes: fnt:HMPREF0405_01387
Subsystem: Sphingolipid metabolism

1. Estrone 3-sulfate sulfohydrolase, EC 3.1.6.1, 3.1.6.2
   Estrone 3-sulfate + H2O => Estrone + Sulfate + H+  (cytosol)
   Genes: vir:X953_15095
Subsystem: Steroid hormone biosynthesis

1. N-cyclohexylformamide hydro-lyase, EC 4.2.1.103
   N-Cyclohexylformamide + H+ <=> Cyclohexyl isocyanide + H2O  (cytosol)
   Genes: pow:IJ21_33770 or bsau:DWV08_03920
Subsystem: Caprolactam degradation

1. L-threo-3-Methylaspartate carboxy-aminomethylmutase, EC 5.4.99.1
   L-threo-3-Methylaspartate <=> L-Glutamate  (cytosol)
   Genes: fnc:HMPREF0946_01601 or fnc:HMPREF0946_01603
Subsystem: C5-Branched dibasic acid metabolism

1. GALU, EC 2.7.7.9
   UTP + Glucose-1-phosphate <=> PPi + UDP-glucose  (cytosol)
   Genes: fnt:HMPREF0405_00514
2. 2,5-dioxopentanoate:NADP+ 5-oxidoreductase, EC 1.2.1.26, 1.2.1.3
   2,5-Dioxopentanoate + H2O + NADP <=> NADPH + 2-Oxoglutarate + 2 H+  (cytosol)
   Genes: fnt:HMPREF0405_01251
Subsystem: Pentose and glucuronate interconversions

1. Atp:3'-Dephospho-Coa 5-Triphosphoribosyltransferase, EC 2.4.2.52, 2.7.8.25
   ATP + Dephospho-CoA <=> 2'-(5''-triphosphoribosyl)-3'-dephospho-CoA + Adenine  (cytosol)
   Genes: auh:AWM75_07060 or fnt:HMPREF0405_01916 or cso:CLS_26930
Subsystem: citrate lyase activation

1. long-chain-primary-alcohol:NADP+ oxidoreductase (CoA-acylating), EC 1.2.1.-
   Long-chain acyl-CoA + 2 NADPH + 2 H+ <=> 1-Alcohol + 2 NADP + CoA  (cytosol)
   Genes: kii:KocCE7_09950
Subsystem: Cutin, suberine and wax biosynthesis

1. all-trans-13,14-dihydroretinol:acceptor 13,14-oxidoreductas, EC 1.3.99.23
   13,14-Dihydroretinol + A <=> Retinol + AH2  (cytosol)
   Genes: chg:AXF12_05555
Subsystem: Retinol metabolism

1. L-Tyrosine Phenol-Lyase (Deaminating; Pyruvate-Forming), EC 4.1.99.2
   H2O + L-Tyrosine => Phenol + NH3 + Pyruvate  (cytosol)
   Genes: fnc:HMPREF0946_02086
2. Gentisate:oxygen 1,2-oxidoreductase (decyclizing), EC 1.13.11.4
   Gentisate + O2 => Maleylpyruvate + H+  (cytosol)
   Genes: psin:CAK95_15960
Subsystem: Tyrosine metabolism

1. (2-Aminoethyl)phosphonate:pyruvate aminotransferase, EC 2.6.1.37
   Ciliatine + Pyruvate <=> Phosphonoacetaldehyde + L-Alanine  (cytosol)
   Genes: tum:CBW65_12685 or nwr:E3U44_16835
Subsystem: Phosphonate and phosphinate metabolism

1. rxn07573, EC 1.1.1.-
   3-Oxostearoyl-CoA + NADPH + H+ <=> 3-Hydroxystearoyl-CoA + NADP  (cytosol)
   Genes: asac:ATHSA_1478 or fnc:HMPREF0946_00047 or dwd:DSCW_59070
Subsystem: Biosynthesis of unsaturated fatty acids

1. S-Adenosyl-L-Methionine:Caffeoyl-Coa 3-O-Methyltransferase, EC 2.1.1.104
   5-Hydroxyferuloyl-CoA + S-Adenosyl-L-methionine <=> Sinapoyl-CoA + S-Adenosyl-homocysteine + H+  (cytosol)
   Genes: fnu:FN0314
Subsystem: Phenylpropanoid biosynthesis

1. Acetyl-Coa C-Acyltransferase, Putative / 3-Ketoacyl-Coa Thiolase, Putative, EC 2.3.1.16, 2.3.1.9
   Acetyl-CoA + Butyryl-CoA <=> 3-Oxohexanoyl-CoA + CoA  (cytosol)
   Genes: fnt:HMPREF0405_01215
Subsystem: Fatty acid elongation

1. rxn11532
   Farnesal <=> Farnesoic acid  (cytosol)
   Genes: fnt:HMPREF0405_01251
Subsystem: Insect hormone biosynthesis

1. rxn07132, EC 1.1.1.-
   18-Carbamoyl-3,5,7,9,11,13,15,17-octaoxo-octadecanoyl-[acp] + NADH + H+ <=> 18-Carbamoyl-9-hydroxy-3,5,7,11,13,15,17-octaoxo-octadecanoyl-[acp] + NAD  (cytosol)
   Genes: apib:G8C43_05870
Subsystem: Tetracycline biosynthesis

1. 2Keto-3Methylvalerate-Rxn.C, EC 1.2.1.-, 1.2.1.25
   NAD + CoA + 3MOP <=> NADH + CO2 + 2-Methylbutyryl-CoA  (cytosol)
Subsystem: L-isoleucine degradation I

1. 3-oxo-stearoyl-[acyl-carrier protein] synthase, EC 2.3.1.41
   2 H+ + Malonyl-CoA + Palmitoyl-ACP <=> CoA + CO2 + 3-Oxostearoyl-[acp]  (cytosol)
Subsystem: superpathway of fatty acid biosynthesis II (plant)

1. Ubiquinol Oxidase, EC 1.10.3.-
   2 Ubiquinol-8 [extracellular] + O2 [extracellular] + 4 H+ [extracellular] => 2 H2O [cytosol] + 4 H+ [cytosol] + 2 Ubiquinone-8 [cytosol]
Subsystem: pyruvate to cytochrome bo oxidase electron transfer

1. rxn45449_c
   L-Alanine => Pyruvate + L-Tyrosine  (cytosol)
Subsystem: L-tyrosine degradation III

1. rxn47399_c, EC 2.6.1.85
   L-Glutamate => L-Glutamine + Chorismate  (cytosol)
Subsystem: superpathway of chorismate metabolism

1. Acyl-Coa:Malonyl-Coa C-Acyltransferase (Decarboxylating, Oxoacyl- And Enoyl-Reducing, Thioester-Hydrolysing), EC 2.3.1.161
   11 NADPH + S-Adenosyl-L-methionine + Acetyl-CoA + 18 H+ + 8 Malonyl-CoA => Dihydromonacolin L + 6 H2O + 11 NADP + 9 CoA + 8 CO2 + S-Adenosyl-homocysteine  (cytosol)
Subsystem: lovastatin biosynthesis

1. rxn40612_c, EC 2.7.8.24
   CDP-DAG + Choline <=> CMP + H+  (cytosol)
2. Phosphatidylcholine Synthase, EC 2.7.8.24
   Choline + CDP-DAG <=> CMP + H+ + Lecithin  (cytosol)
Subsystem: phosphatidylcholine biosynthesis VI

1. type III pantothenate kinase, EC 2.7.1.33
   ADP + H+ => ATP + PAN  (cytosol)
Subsystem: superpathway of coenzyme A biosynthesis III (mammals)

1. rxn41859_c, EC 4.99.1.3
   Co2+ + Sirohydrochlorin <=> 2 H+  (cytosol)
Subsystem: adenosylcobalamin biosynthesis I (anaerobic)

1. rxn45238_c
   L-Cysteine <=> H2S + (2R)-2-azaniumyl-4-{[(2R)-2-azaniumyl-2-carboxylatoethyl]sulfanyl}butanoate  (cytosol)
Subsystem: hydrogen sulfide biosynthesis II (mammalian)

1. bifurcating [FeFe] hydrogenase, EC 1.12.1.4
   NAD + 2 H2 + 2 Oxidized-ferredoxins <=> NADH + 3 H+ + 2 Reduced-ferredoxins  (cytosol)
Subsystem: hydrogen production I

1. RXN-9458.ce
   2 Fe2+ [extracellular] <=> 2 Fe2+ [cytosol]
Subsystem: iron reduction and absorption

1. D-glucose transport in via proton symport
   D-Glucose [extracellular] + H+ [extracellular] <=> D-Glucose [cytosol] + H+ [cytosol]
Subsystem: 1,3-propanediol biosynthesis (engineered)

1. R09996
   2 NO <=> O2 + N2  (cytosol)
Subsystem: nitrite-dependent anaerobic methane oxidation